Pathway: Phosphotransferase system (PTS) - Enterobacter sp. HK169
KEGG pathway enhk02060
Organism: Enterobacter sp. HK169 (Prokaryotes > Bacteria > Enterobacteria > Enterobacter)
Derived from the reference map by orthology, which does not show that the pathway is active here.
Only part of this genome's gene assignments is listed here.
Class: Environmental Information Processing > Membrane transport

The phosphoenolpyruvate (PEP)-dependent phosphotransferase system (PTS) is a major mechanism used by bacteria for uptake of carbohydrates, particularly hexoses, hexitols, and disaccharides, where the source of energy is from PEP. The PTS consists of two general components, enzyme I (EI) and histidine phosphocarrier protein (HPr), and of membrane-bound sugar specific permeases (enzymes II). Each enzyme II (EII) complex consists of one or two hydrophobic integral membrane domains (domains C and D) and two hydrophilic domains (domains A and B). EII complexes may exist as distinct proteins or as a single multidomain protein. The PTS catalyzes the uptake of carbohydrates and their conversion into their respective phosphoesters during transport. There are four successive phosphoryl transfers in the PTS. Initial autophosphorylation of EI, using PEP as a substrate, is followed by transfer of the phosphoryl group from EI to HPr. EIIA catalyzes the self-phosphoryl transfer from HPr after which the phosphoryl group is transferred to histidine or cysteine residues of EIIB. The sugar is transported through the membrane-bound EIIC and is phosphorylated by the appropriate sugar-specific EIIB.

Interactions and regulation (reference wiring, genes placed by orthology):
* Key: -> activation, -| inhibition, => induced expression, =| repressed expression, --- binding, -+- dissociation, ..> indirect effect, -/- lost interaction, ... state change.
* ptsI_1 -> ptsH (phosphorylation)
* ptsH -> the complex of crr + ptsG_1; ptsG_5; the complex of malX/ptsG_2 + crr; bglF_1; the complex of bglF_2 + crr; the complex of treB + crr; crr; licB; mtlA; the complex of manZ + manY + manX; the complex of srlE + srlA; ulaA; ptsG_4 (phosphorylation)
* The complex of crr + ptsG_1 is linked to D-Glucose 6-phosphate (relation type not given)
* The complex of manZ + manY + manX is linked to D-Mannose 6-phosphate (relation type not given)
* ptsG_4 is linked to D-Glucose 6-phosphate (relation type not given)
* ptsG_5 is linked to N-Acetyl-D-glucosamine 6-phosphate (relation type not given)
* The complex of malX/ptsG_2 + crr is linked to Maltose 6'-phosphate/D-Glucose 6-phosphate (relation type not given)
* bglF_1 is linked to Arbutin 6-phosphate/Salicin 6-phosphate (relation type not given)
* The complex of bglF_2 + crr is linked to Arbutin 6-phosphate/Salicin 6-phosphate/6-Phospho-beta-D-glucosyl-(1,4)-D-glucose (relation type not given)
* crr is linked to N-Acetylmuramic acid 6-phosphate (relation type not given)
* The complex of treB + crr is linked to alpha,alpha'-Trehalose 6-phosphate (relation type not given)
* The complex of srlE + srlA is linked to Sorbitol 6-phosphate (relation type not given)
* mtlA is linked to D-Mannitol 1-phosphate (relation type not given)
* ulaA is linked to L-Ascorbate 6-phosphate (relation type not given)
* licB is linked to N,N'-Diacetylchitobiose 6'-phosphate/6-Phospho-beta-D-glucosyl-(1,4)-D-glucose (relation type not given)
* ptsH -> fruA (phosphorylation)
* D-Glucose is linked to the complex of crr + ptsG_1 (relation type not given)
* D-Mannose is linked to the complex of manZ + manY + manX (relation type not given)
* lacC is linked to beta-D-Fructose 1,6-bisphosphate (relation type not given)
* N-Acetyl-D-glucosamine is linked to ptsG_5 (relation type not given)
* Maltose/D-Glucose is linked to the complex of malX/ptsG_2 + crr (relation type not given)
* D-Glucose/D-Glucoside is linked to ptsG_4 (relation type not given)
* Arbutin/Salicin is linked to bglF_1 (relation type not given)
* Arbutin/Salicin/Cellobiose is linked to the complex of bglF_2 + crr (relation type not given)
* Nitrogen is linked to ptsN (relation type not given)
* ptsO -> ptsN (phosphorylation)
* alpha,alpha-Trehalose is linked to the complex of treB + crr (relation type not given)
* N-Acetylmuramate is linked to crr (relation type not given)
* D-Sorbitol is linked to the complex of srlE + srlA (relation type not given)
* Mannitol is linked to mtlA (relation type not given)
* Ascorbate is linked to ulaA (relation type not given)
* Cellobiose/Chitobiose is linked to licB (relation type not given)

Genes:
* lacC (EnteroDNA1_01397): 1-phosphofructokinase [K00882; EC 2.7.1.56]
* malP_3 (EnteroDNA1_02796): alpha-glucoside PTS system EIICB component [K02750; EC 2.7.1.208, 2.7.1.-]
* bglF_2 (EnteroDNA1_01863): beta-glucoside (arbutin/salicin/cellobiose) PTS system EIICB component [K02753; EC 2.7.1.-]
* bglF_1 (EnteroDNA1_01372): beta-glucoside PTS system EIICBA component [K02757; EC 2.7.1.-]
* licB (EnteroDNA1_02824): Lichenan-specific phosphotransferase enzyme IIB component [K02760; EC 2.7.1.196, 2.7.1.205]
* fruA (EnteroDNA1_01396): fructose PTS system EIIBC or EIIC component [K02770; EC 2.7.1.202]
* crr (EnteroDNA1_01564): sugar PTS system EIIA component [K02777; EC 2.7.1.-]
* ptsG_1 (EnteroDNA1_00137): glucose PTS system EIICB or EIICBA component [K02779; EC 2.7.1.199]
* srlE (EnteroDNA1_01850): glucitol/sorbitol PTS system EIIB component [K02782; EC 2.7.1.198]
* srlA (EnteroDNA1_01849): glucitol/sorbitol PTS system EIIC component [K02783]
* ptsH (EnteroDNA1_01562): phosphocarrier protein HPr [K02784]
* malX (EnteroDNA1_00351): maltose/glucose PTS system EIICB component [K02791; EC 2.7.1.199, 2.7.1.208]
* ptsG_2 (EnteroDNA1_01652): maltose/glucose PTS system EIICB component [K02791; EC 2.7.1.199, 2.7.1.208]
* manX (EnteroDNA1_01057): mannose PTS system EIIAB component [K02794; EC 2.7.1.191]
* manY (EnteroDNA1_01058): mannose PTS system EIIC component [K02795]
* manZ (EnteroDNA1_01059): mannose PTS system EIID component [K02796]
* mtlA (EnteroDNA1_02920): mannitol PTS system EIICBA or EIICB component [K02800; EC 2.7.1.197]
* ptsG_5 (EnteroDNA1_03985): N-acetylglucosamine PTS system EIICBA or EIICB component [K02804; EC 2.7.1.193]
* ptsN (EnteroDNA1_02284): nitrogen PTS system EIIA component [K02806; EC 2.7.1.-]
* treB (EnteroDNA1_03249): trehalose PTS system EIIBC or EIIBCA component [K02819; EC 2.7.1.201]
* ulaA (EnteroDNA1_01481): ascorbate PTS system EIIC component [K03475]
* ptsI_1 (EnteroDNA1_01563): phosphoenolpyruvate-protein phosphotransferase (PTS system enzyme I) [K08483; EC 2.7.3.9]
* ptsO (EnteroDNA1_02286): phosphocarrier protein NPr [K08485]
* ptsG_4 (EnteroDNA1_03816): glucose PTS system EIICBA or EIICB component [K20118; EC 2.7.1.199]
